Transport, Peroxisomal in Saccharomyces cerevisiae S288C
Subsystem of Results_151006_Anaerobic_0.25_iMM904_NADcorrected_1127_FTHFLm_g_m_n_c (tlawrence3/Tasmanian-Devil), a genome-scale metabolic model of Saccharomyces cerevisiae S288C. It holds 3 reactions.
The model file names no subsystems; reactions are grouped by the subsystem or pathway that their identifiers have in BiGG, VMH, KEGG or MetaCyc, so a group may be only a fragment of its pathway.

1. Malateoxaloacetate shuttle (R_MALOAAtp)
   L_Malate [peroxisome] + Oxaloacetate [cytosol] ⇌ L_Malate [cytosol] + Oxaloacetate [peroxisome]

2. Oxidized thioredoxin peroxisomal transport via diffusion (R_TRDOXtp)
   Oxidized_thioredoxin [cytosol] ⇌ Oxidized_thioredoxin [peroxisome]

3. Reduced thioredoxin peroxisomal transport via diffusion (R_TRDRDtp)
   Reduced_thioredoxin [cytosol] ⇌ Reduced_thioredoxin [peroxisome]